Cardiolipin Biosynthesis CL(10:0/10:0/10:0/i-16:0) (PW176992)

Organism: Homo sapiens
Category: Metabolic

Description:
Cardiolipin (CL) is an important component of the inner mitochondrial membrane where it constitutes about 20% of the total lipid composition. It is essential for the optimal function of numerous enzymes that are involved in mitochondrial energy metabolism (Wikipedia). Cardiolipin biosynthesis occurs mainly in the mitochondria, but there also exists an alternative synthesis route for CDP-diacylglycerol that takes place in the endoplasmic reticulum. This second route may supplement this pathway. All membrane-localized enzymes are coloured dark green in the image. First, dihydroxyacetone phosphate (or glycerone phosphate) from glycolysis is used by the cytosolic enzyme glycerol-3-phosphate dehydrogenase [NAD(+)] to synthesize sn-glycerol 3-phosphate. Second, the mitochondrial outer membrane enzyme glycerol-3-phosphate acyltransferase esterifies an acyl-group to the sn-1 position of sn-glycerol 3-phosphate to form 1-acyl-sn-glycerol 3-phosphate (lysophosphatidic acid or LPA). Third, the enzyme 1-acyl-sn-glycerol-3-phosphate acyltransferase converts LPA into phosphatidic acid (PA or 1,2-diacyl-sn-glycerol 3-phosphate) by esterifying an acyl-group to the sn-2 position of the glycerol backbone. PA is then transferred to the inner mitochondrial membrane to continue cardiolipin synthesis. Fourth, magnesium-dependent phosphatidate cytidylyltransferase catalyzes the conversion of PA into CDP-diacylglycerol. Fifth, CDP-diacylglycerol--glycerol-3-phosphate 3-phosphatidyltransferase synthesizes phosphatidylglycerophosphate (PGP). Sixth, phosphatidylglycerophosphatase and protein-tyrosine phosphatase dephosphorylates PGP to form phosphatidylglycerol (PG). Last, cardiolipin synthase catalyzes the synthesis of cardiolipin by transferring a phosphatidyl group from a second CDP-diacylglycerol to PG. It requires a divalent metal cation cofactor.

Reactions among these elements:
1. Dihydroxyacetone phosphate + NADH => Glycerol 3-phosphate + NAD; catalyst: Glycerol-3-phosphate dehydrogenase [NAD(+)], cytoplasmic (GPD1)
2. Decanoyl-CoA + Glycerol 3-phosphate => Coenzyme A + LysoPA(10:0/0:0); catalyst: Glycerol-3-phosphate acyltransferase (GPAM), glycerol-3-phosphate acyltransferase
3. LysoPA(10:0/0:0) + Decanoyl-CoA => Coenzyme A + PA(10:0/10:0); catalyst: 1-Acyl-sn-glycerol-3-phosphate acyltransferase epsilon

Proteins:
Glycerol-3-phosphate dehydrogenase [NAD(+)], cytoplasmic (GPD1, P21695); 1-Acyl-sn-glycerol-3-phosphate acyltransferase epsilon (AGPAT5, Q9NUQ2); Phosphatidate cytidylyltransferase 2 (CDS2, O95674); CDP-diacylglycerol--glycerol-3-phosphate 3-phosphatidyltransferase, mitochondrial (PGS1, Q32NB8); Phosphatidylglycerophosphatase and protein-tyrosine phosphatase 1 (PTPMT1, Q8WUK0); Cardiolipin synthase (CRLS1, Q9UJA2); Glycerol-3-phosphate acyltransferase

Genes in the diagram:
GPAM

Metabolites:
CDP-DG(10:0/10:0); Coenzyme A; Cytidine monophosphate; Cytidine triphosphate; Decanoyl-CoA; Dihydroxyacetone phosphate; Glycerol 3-phosphate; Hydrogen Ion; LysoPA(10:0/0:0); NAD; NADH; PA(10:0/10:0); PG(16:0/16:0); PGP(10:0/10:0); Phosphate; Pyrophosphate; Water

References:
PMID 16678169, PMID 21173190, PMID 22409430, PMID 18238778, PMID 16460752